712430.0 (lanl/friendlyNets): glycine biosynthesis II
Organism: Peptoniphilus sp. oral taxon 375
3 reactions.
The model file names no subsystems; reactions are grouped by the subsystem or pathway that their identifiers have in BiGG, VMH, KEGG or MetaCyc, so a group may be only a fragment of its pathway.

reaction | equation | compartment | EC | gene rule | PMID
rxn25042_c0: RXN-8629 | DIHYDROLIPOYL-GCVH + NAD → PROTEIN-LIPOYLLYSINE + NADH + H+ | cytosol | 1.8.1.4 | - | -
rxn19764_c0: glycine:H-protein-lipoyllysine oxidoreductase (decarboxylating, acceptor-amino-methylating) | Glycine + H+ + PROTEIN-LIPOYLLYSINE → CO2 + AMINOMETHYLDIHYDROLIPOYL-GCVH | cytosol | 1.4.4.2 | - | -
rxn19766_c0: [protein]-8-S-aminomethyldihydrolipoyllysine:tetrahydrofolate aminomethyltransferase (ammonia-forming) | AMINOMETHYLDIHYDROLIPOYL-GCVH + Tetrahydrofolate → NH3 + 5-10-Methylenetetrahydrofolate + DIHYDROLIPOYL-GCVH | cytosol | 2.1.2.10 | - | -